Vitamin B12 metabolism in Cutibacterium acnes HL005PA2
Subsystem of AGORA2 Cutibacterium acnes HL005PA2, a genome-scale metabolic model of Cutibacterium acnes HL005PA2, version 2.01. It holds 28 reactions and 28 genes.

1. Cobinamide adenyltransferase, EC 2.5.1.17
   ATP + Cobinamide + H+ <-> Adenosyl cobinamide + triphosphate(5-)  (cytosol)
   Genes: HMPREF9595_RS06480

2. Adenosyl cobinamide kinase, EC 2.7.1.156
   Adenosyl cobinamide + ATP -> Adenosyl cobinamide phosphate + ADP + H+  (cytosol)
   Genes: HMPREF9595_RS04250 or WP_002525255.1

3. Adenosyl cobinamide phosphate guanyltransferase, EC 2.7.1.156
   Adenosyl cobinamide phosphate + GTP + H+ -> Adenosine-GDP-cobinamide + Diphosphate  (cytosol)
   Genes: 765097.3.987_35.peg

4. Adenosylcobalamin 5-phosphate synthase, EC 3.1.3.73
   Adenosine-GDP-cobinamide + N1-(alpha-D-ribosyl)-5,6-dimethylbenzimidazole -> Adenosylcobalamin + GMP + H+  (cytosol)
   Genes: 765097.3.986_37.peg

5. Adenosyl cobinamide kinase (GTP), EC 2.7.1.156
   Adenosyl cobinamide + GTP -> Adenosyl cobinamide phosphate + GDP + H+  (cytosol)
   Genes: WP_002525255.1 or HMPREF9595_RS04250

6. precorrin-3B C17-methyltransferase, EC 2.1.1.131
   S-Adenosyl-L-methionine + cobalt-precorrin 3 -> S-Adenosyl-L-homocysteine + cobalt-precorrin 4  (cytosol)
   Genes: 765097.3.1007_9.peg

7. S adenosyl L methionine precorrin 1 C methyltransferase
   S-Adenosyl-L-methionine + Precorrin 1 <-> S-Adenosyl-L-homocysteine + dihydrosirohydrochlorin  (cytosol)
   Genes: HMPREF9595_RS06490 or HMPREF9595_RS05960 or HMPREF9595_RS06415

8. S adenosyl L methionine uroporphyrinogen III C methyltransferase
   S-Adenosyl-L-methionine + Uroporphyrinogen III <-> S-Adenosyl-L-homocysteine + H+ + Precorrin 1  (cytosol)
   Genes: HMPREF9595_RS06415 or HMPREF9595_RS05960 or HMPREF9595_RS06490

9. precorrin-2 C20-methyltransferase, EC 2.1.1.130
   S-Adenosyl-L-methionine + dihydrosirohydrochlorin -> S-Adenosyl-L-homocysteine + H+ + Precorrin 3 A  (cytosol)
   Genes: 765097.3.1009.peg

10. sirohydrochlorin dehydrogenase (NAD), EC 1.3.1.76, 2.1.1.107
   dihydrosirohydrochlorin + NAD+ -> H+ + NADH + sirohydrochlorin  (cytosol)
   Genes: 765097.3.1006_1_2.peg or 765097.3.1006_1_2.peg or 765097.3.1100_2.peg or 765097.3.989_2.peg

11. sirohydrochlorin ferrochelatase, EC 2.1.1.107, 1.3.1.76, 4.99.1.4
   Fe2+ + sirohydrochlorin -> 3 H+ + Siroheme  (cytosol)

12. precorrin-6A reductase, EC 1.3.1.54
   cobalt-precorrin 6 + H+ + NADPH -> cobalt-dihydro-precorrin 6 + NADP+  (cytosol)
   Genes: 765097.3.988_15.peg

13. precorrin-6Y C5,15-methyltransferase (decarboxylating), EC 2.1.1.132
   2 S-Adenosyl-L-methionine + cobalt-dihydro-precorrin 6 -> 2 S-Adenosyl-L-homocysteine + CO2 + cobalt-precorrin 8 + H+  (cytosol)
   Genes: 765097.3.992_21.peg

14. precorrin-8X methylmutase, EC 5.4.1.2
   cobalt-precorrin 8 <-> Cobyrinate  (cytosol)
   Genes: 765097.3.998_24.peg

15. Cob(II)yrinate a,c-diamide synthase (glutamine-hydrolysing), EC 6.3.1.-
   2 ATP + Cobyrinate + 2 L-glutamine + H2O -> 2 ADP + Cob(II)yrinate a,c diamide + 2 L-glutamate + H+ + Diphosphate  (cytosol)
   Genes: 765097.3.990_27.peg

16. cob(II)yrinic acid a,c-diamide reductase, EC 1.16.8.1
   2 Cob(II)yrinate a,c diamide + NADH -> 2 Cob(I)yrinate a,c diamide + H+ + NAD+  (cytosol)
   Genes: HMPREF9595_RS08165

17. cob(I)yrinic acid a,c-diamide adenosyltransferase, EC 2.5.1.17
   ATP + Cob(I)yrinate a,c diamide + H+ -> Adenosyl cobyrinate diamide + triphosphate(5-)  (cytosol)
   Genes: 765097.3.339_31.peg or 765097.3.991_31.peg

18. adenosylcobyric acid synthase (glutamine-hydrolysing), EC 6.3.5.10
   Adenosyl cobyrinate diamide + 4 ATP + 4 L-glutamine + 4 H2O -> adenosyl-cobyric acid + 4 ADP + 4 L-glutamate + 4 H+ + 4 phosphate  (cytosol)
   Genes: 765097.3.1010.peg

19. adenosylcobinamide-phosphate synthase, EC 6.3.1.10
   adenosyl-cobyric acid + D-1-Aminopropan-2-ol O-phosphate + ATP -> Adenosyl cobinamide phosphate + ADP + H+ + phosphate  (cytosol)
   Genes: 765097.3.1011_33.peg

20. Oxygen Independent coproporphyrinogen-III oxidase, EC 1.3.99.22
   2 S-Adenosyl-L-methionine + Coproporphyrinogen III -> 2 CO2 + 2 5-Deoxyadenosine + 2 L-methionine + Protoporphyrinogen IX  (cytosol)

21. precorrin-3B C17-methyltransferase, EC 2.1.1.131
   S-Adenosyl-L-methionine + Precorrin 3B -> S-Adenosyl-L-homocysteine + 3 H+ + Precorrin 4  (cytosol)
   Genes: 765097.3.1007_9.peg

22. precorrin-4 C11-methyltransferase, EC 2.1.1.133
   S-Adenosyl-L-methionine + Precorrin 4 -> S-Adenosyl-L-homocysteine + H+ + Precorrin 5  (cytosol)
   Genes: 765097.3.1008.peg

23. Precorrin 5 <=> Precorrin 6X, EC 2.1.1.152
   S-Adenosyl-L-methionine + H2O + Precorrin 5 -> Acetate + S-Adenosyl-L-homocysteine + H+ + Precorrin 6A  (cytosol)
   Genes: 765097.3.1964.peg

24. precorrin-6A reductase, EC 1.3.1.54
   H+ + NADPH + Precorrin 6A -> NADP+ + Precorrin 6B  (cytosol)
   Genes: 765097.3.988_15.peg

25. precorrin-8X methylmutase, EC 5.4.1.2
   H+ + Precorrin 8 -> Hydrogenobyrinate  (cytosol)
   Genes: 765097.3.998_24.peg

26. Hydrogenobyrinate  <=> Hydrogenobyrinate a,c diamide, EC 6.3.5.9, 6.3.5.11
   2 ATP + 2 L-glutamine + H2O + Hydrogenobyrinate -> 2 ADP + 2 L-glutamate + H+ + Hydrogenobyrinate a,c diamide + Diphosphate  (cytosol)
   Genes: 765097.3.990_27.peg

27. cobaltochelatase, EC 6.6.1.2
   ATP + Co2+ + H2O + Hydrogenobyrinate a,c diamide -> ADP + Cob(II)yrinate a,c diamide + 3 H+ + phosphate  (cytosol)
   Genes: 765097.3.1329_48_47.peg or 765097.3.1329_48_47.peg or 765097.3.1330_48.peg or 765097.3.784_48_47.peg or 765097.3.784_48_47.peg or 765097.3.785_48_47.peg or 765097.3.785_48_47.peg

28. alpha-ribazole 5-phosphate phosphatase, EC 3.1.3.-
   N1-(5-Phospho-alpha-D-ribosyl)-5,6-dimethylbenzimidazole + H2O -> phosphate + N1-(alpha-D-ribosyl)-5,6-dimethylbenzimidazole  (cytosol)